ethylene glycol degradation in Faecalibacterium taiwanense
Subsystem of faecalibacterium_taiwanense (brovolia/bacmodel), a genome-scale metabolic model of Faecalibacterium taiwanense. It holds 4 reactions and 2 genes.

reaction | equation | compartment | EC | gene rule | PMID
1,2-Ethanediol:NAD+ oxidoreductase | NAD + 1,2-Ethanediol ⇌ H+ + NADH + Glycolaldehyde | cytosol | 1.1.1.77 | scaffold1_size448814_174 or scaffold4_size319973_185 | -
Propane-1,2-diol:NAD+ oxidoreductase | NAD + 1,2-Propanediol ⇌ H+ + NADH + L-Lactaldehyde | cytosol | 1.1.1.77 | scaffold1_size448814_174 or scaffold4_size319973_185 | -
(S)-Propane-1,2-diol:NAD+ oxidoreductase | NAD + (2S)-propane-1,2-diol ⇌ H+ + NADH + L-Lactaldehyde | cytosol | 1.1.1.77 | scaffold1_size448814_174 or scaffold4_size319973_185 | -
(R)-Propane-1,2-diol:NAD+ oxidoreductase | NAD + (R)-1,2-Propanediol ⇌ H+ + NADH + D-Lactaldehyde | cytosol | 1.1.1.77 | scaffold1_size448814_174 or scaffold4_size319973_185 | -